Path2Models BMID000000142667: Phenylpropanoid biosynthesis
Organism: Belliella baltica (strain DSM 15883 / CIP 108006 / LMG 21964 / BA134)
3 reactions and 2 genes.
The model assigns no subsystems; reactions are grouped by the KEGG pathway of their KEGG reaction, so a group may be only a fragment of its pathway. Arrows are two-way because the pipeline did not curate directions.

1. Donor:hydrogen-peroxide oxidoreductase (MNXR15520_i), EC 1.11.1.21, 1.11.1.7
   4-hydroxycinnamyl alcohol ⇌ p-hydroxyphenyl lignin  (intracellular)
   Genes: Belba_0900 or Belba_1922

2. Donor:hydrogen-peroxide oxidoreductase (MNXR15083_i), EC 1.11.1.21, 1.11.1.7
   coniferol ⇌ guaiacyl lignin  (intracellular)
   Genes: Belba_0900 or Belba_1922

3. Donor:hydrogen-peroxide oxidoreductase (MNXR35951_i), EC 1.11.1.21, 1.11.1.7
   sinapyl alcohol ⇌ syringal lignin  (intracellular)
   Genes: Belba_0900 or Belba_1922